lane122s000519_bin.3.s (franciscozorrilla/soil_auxo): Purine and Pyrimidine Biosynthesis
Organism: an organism or community that the file does not name
22 reactions and 22 genes.
The model file names no subsystems; reactions are grouped by the subsystem or pathway that their identifiers have in BiGG, VMH, KEGG or MetaCyc, so a group may be only a fragment of its pathway.

- L-Aspartate + GTP + IMP → N6-(1,2-Dicarboxyethyl)-AMP + GDP + 2 H+ + Phosphate in the cytosol. Adenylosuccinate synthase (EC 6.3.4.4), encoded by NODE_3_length_535784_cov_66_947266_12. Rhea 15753, 15754; KEGG R01135; MetaNetX MNXR95495.
- N6-(1,2-Dicarboxyethyl)-AMP ⇌ AMP + Fumarate in the cytosol. Adenylsuccinate lyase (EC 4.3.2.2), encoded by NODE_1_length_1116565_cov_55_245852_507. Rhea 16853, 16854; KEGG R01083; MetaNetX MNXR95493.
- (S)-2-[5-Amino-1-(5-phospho-D-ribosyl)imidazole-4-carboxamido]succinate ⇌ 5-Amino-1-(5-Phospho-D-ribosyl)imidazole-4-carboxamide + Fumarate in the cytosol. Adenylosuccinate lyase (EC 4.3.2.2), encoded by NODE_1_length_1116565_cov_55_245852_507. Rhea 23920, 23921; KEGG R04559; MetaNetX MNXR108966.
- 10-Formyltetrahydrofolate + 5-Amino-1-(5-Phospho-D-ribosyl)imidazole-4-carboxamide ⇌ 5-Formamido-1-(5-phospho-D-ribosyl)imidazole-4-carboxamide + 5,6,7,8-Tetrahydrofolate in the cytosol. Phosphoribosylaminoimidazolecarboxamide formyltransferase (EC 2.1.2.3), encoded by NODE_3_length_535784_cov_66_947266_302. Rhea 22192, 22193; KEGG R04560; MetaNetX MNXR95639.
- H2O + IMP ⇌ 5-Formamido-1-(5-phospho-D-ribosyl)imidazole-4-carboxamide in the cytosol. IMP cyclohydrolase (EC 2.1.2.3, 3.5.4.10), encoded by NODE_3_length_535784_cov_66_947266_302. Rhea 18445, 18446; KEGG R01127; MetaNetX MNXR100783.
- 10-Formyltetrahydrofolate + N1-(5-Phospho-D-ribosyl)glycinamide ⇌ N2-Formyl-N1-(5-phospho-D-ribosyl)glycinamide + H+ + 5,6,7,8-Tetrahydrofolate in the cytosol. Phosphoribosylglycinamide formyltransferase (EC 2.1.2.2), encoded by NODE_2_length_1032879_cov_58_746783_102. Rhea 15053, 15054; KEGG R04325; MetaNetX MNXR99623.
- ATP + N2-Formyl-N1-(5-phospho-D-ribosyl)glycinamide + L-Glutamine + H2O → ADP + 2-(Formamido)-N1-(5-phospho-D-ribosyl)acetamidine + L-Glutamate + 2 H+ + Phosphate in the cytosol. Phosphoribosylformylglycinamidine synthase (EC 6.3.5.3), encoded by NODE_1_length_1116565_cov_55_245852_495. Rhea 17129, 17130; MetaNetX MNXR138721.
- ATP + 2-(Formamido)-N1-(5-phospho-D-ribosyl)acetamidine → ADP + 5-amino-1-(5-phospho-D-ribosyl)imidazole + H+ + Phosphate in the cytosol. Phosphoribosylaminoimidazole synthase (EC 6.3.3.1), encoded by NODE_2_length_1032879_cov_58_746783_101. Rhea 23032, 23033; MetaNetX MNXR138720.
- L-Aspartate + Carbamoyl phosphate → N-Carbamoyl-L-aspartate + H+ + Phosphate in the cytosol. Aspartate carbamoyltransferase (EC 2.1.3.2), encoded by NODE_11_length_168147_cov_53_234444_62. Rhea 20013, 20014; KEGG R01397; MetaNetX MNXR96080.
- (S)-Dihydroorotate + H2O ⇌ N-Carbamoyl-L-aspartate + H+ in the cytosol. Dihydroorotase (EC 3.5.2.3), encoded by NODE_11_length_168147_cov_53_234444_61 or NODE_2_length_1032879_cov_58_746783_173. Rhea 24296, 24297; KEGG R01993; MetaNetX MNXR97428.
- ATP + L-Glutamine + H2O + UTP → ADP + CTP + L-Glutamate + 2 H+ + Phosphate in the cytosol. CTP synthase (glutamine) (EC 6.3.4.2), encoded by NODE_1_length_1116565_cov_55_245852_918. Rhea 26426, 26427; KEGG R00573; MetaNetX MNXR96945.
- (S)-Dihydroorotate + Ubiquinone-8 → Orotate + Ubiquinol-8 in the cytosol. Dihydoorotic acid dehydrogenase (quinone8), encoded by NODE_2_length_1032879_cov_58_746783_766. Rhea 28687, 28688; MetaNetX MNXR97418.
- Orotidine 5'-phosphate + Diphosphate ⇌ Orotate + 5-Phospho-alpha-D-ribose 1-diphosphate in the cytosol. Orotate phosphoribosyltransferase (EC 2.4.2.10), encoded by NODE_2_length_1032879_cov_58_746783_194. Rhea 10380, 10381; KEGG R01870; MetaNetX MNXR102231.
- L-Glutamine + H2O + 5-Phospho-alpha-D-ribose 1-diphosphate → L-Glutamate + Diphosphate + 5-Phospho-beta-D-ribosylamine in the cytosol. Glutamine phosphoribosyldiphosphate amidotransferase (EC 2.4.2.14), encoded by NODE_2_length_1032879_cov_58_746783_150 or NODE_5_length_259287_cov_66_290483_63. Rhea 14905, 14906; KEGG R01072; MetaNetX MNXR100287.
- ATP + Glycine + 5-Phospho-beta-D-ribosylamine ⇌ ADP + N1-(5-Phospho-D-ribosyl)glycinamide + H+ + Phosphate in the cytosol. Phosphoribosylglycinamide synthase (EC 6.3.4.13), encoded by NODE_2_length_1032879_cov_58_746783_101 or NODE_2_length_1032879_cov_58_746783_476. KEGG R04144; MetaNetX MNXR103139.
- (S)-Dihydroorotate + Menaquinone 8 → Menaquinol 8 + Orotate in the cytosol. Dihydroorotic acid (menaquinone-8), encoded by NODE_2_length_1032879_cov_58_746783_766. Rhea 29199, 29200; MetaNetX MNXR97421.
- H2O + IMP + Nicotinamide adenine dinucleotide → H+ + Nicotinamide adenine dinucleotide - reduced + Xanthosine 5'-phosphate in the cytosol. IMP dehydrogenase (EC 1.1.1.205), encoded by NODE_13_length_90233_cov_60_510404_65 or NODE_2_length_1032879_cov_58_746783_525. Rhea 11708, 11709; KEGG R01130; MetaNetX MNXR100830.
- ATP + Ammonium + Xanthosine 5'-phosphate → AMP + GMP + 2 H+ + Diphosphate in the cytosol. GMP synthase (EC 6.3.5.2), encoded by NODE_2_length_1032879_cov_58_746783_612 or NODE_3_length_535784_cov_66_947266_333. Rhea 18301, 18302; KEGG R01230; MetaNetX MNXR100383.
- DATP + GMP ⇌ DADP + GDP in the cytosol. Guanylate kinase  GMPdATP (EC 2.7.4.8), encoded by NODE_2_length_1032879_cov_58_746783_134. MetaNetX MNXR100145.
- ATP + L-Glutamine + H2O + Xanthosine 5'-phosphate → AMP + L-Glutamate + GMP + 2 H+ + Diphosphate in the cytosol. GMP synthase (EC 6.3.5.2), encoded by NODE_2_length_1032879_cov_58_746783_515 or NODE_2_length_1032879_cov_58_746783_612 or NODE_3_length_535784_cov_66_947266_333. Rhea 11680, 11681; KEGG R01231; MetaNetX MNXR100384.
- H+ + Orotidine 5'-phosphate → CO2 + UMP in the cytosol. Orotidine-5'-phosphate decarboxylase (EC 4.1.1.23), no gene assigned. Rhea 11596, 11597; KEGG R00965; MetaNetX MNXR102190.
- 5-amino-1-(5-phospho-D-ribosyl)imidazole-4-carboxylate + L-Aspartate + ATP → (S)-2-[5-Amino-1-(5-phospho-D-ribosyl)imidazole-4-carboxamido]succinate + ADP + H+ + Phosphate in the cytosol. Phosphoribosylaminoimidazolesuccinocarboxamide synthase (EC 6.3.2.6), encoded by NODE_1_length_1116565_cov_55_245852_498. Rhea 22628, 22629; KEGG R04591; MetaNetX MNXR108987.